blankName (saracardoso/Metabolic_Models): Beta oxidation of branched-chain fatty acids (mitochondrial)
Organism: Homo sapiens
13 reactions and 10 genes.

reaction | equation | compartment | EC | gene rule | PMID
MAR03522 | 4(R),8-dimethyl-nonanoyl-CoA + FAD => 4(R),8-dimethyl-trans-2-nonenoyl-CoA + FADH2 | mitochondria | 1.3.8.7, 1.3.8.8 | ACADL or ACADM | 10407780, 9819701, 9469587, 10407780, 9819701, 9469587
MAR03523 | 4(R),8-dimethyl-trans-2-nonenoyl-CoA + H2O => 3(S)-hydroxy-4(R),8-dimethyl-nonanoyl-CoA | mitochondria | 4.2.1.17 | HADHA and EHHADH and ECHS1 | 10407780, 9819701, 9469587, 10407780, 9819701, 9469587
MAR03524 | 3(S)-hydroxy-4(R),8-dimethyl-nonanoyl-CoA + NAD+ => 3-oxo-4(R),8-dimethyl-nonanoyl-CoA + H+ + NADH | mitochondria | 1.1.1.35, 1.1.1.211 | HSD17B10 and HADHA and HADH | 10407780, 9819701, 9469587, 10407780, 9819701, 9469587
MAR03525 | 3-oxo-4(R),8-dimethyl-nonanoyl-CoA + CoA => 2(R),6-dimethyl-heptanoyl-CoA + acetyl-CoA | mitochondria | 2.3.1.16, 1.1.1.211 | HADHA and HADHB and ACAA2 | 10407780, 9819701, 9469587, 10407780, 9819701, 9469587
MAR03526 | 2(R),6-dimethyl-heptanoyl-CoA => 2(S),6-dimethyl-heptanoyl-CoA | mitochondria | 5.1.99.4 | AMACR | 10407780, 9819701, 9469587, 10407780, 9819701, 9469587
MAR03527 | 2(S),6-dimethyl-heptanoyl-CoA + FAD => 2,6-dimethyl-trans-2-heptenoyl-CoA + FADH2 | mitochondria | 1.3.8.7, 1.3.8.8 | ACADL or ACADM | 10407780, 9819701, 9469587, 9819701, 9469587, 10407780
MAR03528 | 2,6-dimethyl-trans-2-heptenoyl-CoA + H2O => 3(S)-hydroxy-2(S),6-dimethyl-heptanoyl-CoA | mitochondria | 4.2.1.17 | HADHA and EHHADH and ECHS1 | 9469587, 10407780, 9819701, 9469587, 10407780, 9819701
MAR03529 | 3(S)-hydroxy-2(S),6-dimethyl-heptanoyl-CoA + NAD+ => 3-oxo-(2S)-methylisocapryloyl-CoA + H+ + NADH | mitochondria | 1.1.1.35, 1.1.1.211 | HSD17B10 and HADHA and HADH | 10407780, 9819701, 9469587, 10407780, 9819701, 9469587
MAR03530 | 3-oxo-(2S)-methylisocapryloyl-CoA + CoA => 4-methyl-pentanoyl-CoA + propanoyl-CoA | mitochondria | 2.3.1.16, 1.1.1.211 | HADHA and HADHB and ACAA2 | 10407780, 9819701, 9469587, 10407780, 9819701, 9469587
MAR03531 | 4-methyl-pentanoyl-CoA + FAD => 4-methyl-trans-2-pentenoyl-CoA + FADH2 | mitochondria | 1.3.8.7, 1.3.8.8 | ACADL or ACADM | 9469587, 9819701, 9819701, 10407780, 10407780, 9469587
MAR03532 | 4-methyl-trans-2-pentenoyl-CoA + H2O => 3(S)-hydroxy-4-methyl-pentanoyl-CoA | mitochondria | 4.2.1.17 | HADHA and EHHADH and ECHS1 | 10407780, 9819701, 9469587, 10407780, 9819701, 9469587
MAR03533 | 3(S)-hydroxy-4-methyl-pentanoyl-CoA + NAD+ => 3-oxo-4-methyl-pentanoyl-CoA + H+ + NADH | mitochondria | 1.1.1.35, 1.1.1.211 | HSD17B10 and HADHA and HADH | 10407780, 9819701, 9469587, 10407780, 9819701, 9469587
MAR03534 | 3-oxo-4-methyl-pentanoyl-CoA + CoA => acetyl-CoA + isobutyryl-CoA | mitochondria | 2.3.1.16, 1.1.1.211 | HADHA and HADHB and ACAA2 | 10407780, 9819701, 9469587, 10407780, 9819701, 9469587

Genes: ACADL, ACADM, HADHA, EHHADH, ECHS1, HSD17B10, HADH, HADHB, ACAA2, AMACR